One subsystem of iCre1355_auto (pramotec/GSMN_chlamy), a genome-scale metabolic model of Chlamydomonas reinhardtii: 10 reactions and 7 genes.

reaction | equation | compartment | EC | gene rule | PMID
ornithine carbamoyltransferase | Carbamoyl phosphate + L-Ornithine ⇌ Phosphate + L-Citrulline | cytosol | 2.1.3.3 | Cre12.g489700.t1.2 | -
argininosuccinate synthase | ATP + L-Citrulline + L-Aspartate → AMP + Diphosphate + N(omega)-(L-Arginino)succinate + 2 H+ | cytosol | 6.3.4.5 | Cre09.g416050.t1.2 | -
argininosuccinate lyase | N(omega)-(L-Arginino)succinate ⇌ Fumarate + L-Arginine | cytosol | 4.3.2.1 | Cre01.g021251.t1.1 | -
ornithine carbamoyltransferase, chloroplast | Carbamoyl phosphate + L-Ornithine ⇌ Phosphate + L-Citrulline | chloroplast | 2.1.3.3 | Cre12.g489700.t1.2 | -
ornithine carbamoyltransferase, mitochondrial | Carbamoyl phosphate + L-Ornithine ⇌ Phosphate + L-Citrulline | mitochondria | 2.1.3.3 | Cre12.g489700.t1.2 | -
glutamate 5-kinase | ATP + L-Glutamate → ADP + L-Glutamate 5-phosphate | cytosol | 2.7.2.11 | Cre17.g705850.t1.2 | -
S-adenosyl-L-methionine carboxy-lyase | S-Adenosyl-L-methionine + H+ → S-Adenosylmethioninamine + CO2 | cytosol | - | Cre03.g205900.t1.2 | -
S-adenosylmethioninamine:putrescine 3-aminopropyltransferase | S-Adenosylmethioninamine + Putrescine → 5-Methylthioadenosine + Spermidine + H+ | cytosol | - | Cre12.g558450.t1.2 | -
methylthioadenosine nucleosidase - adenosylhomocysteine nucleosidase | 5-Methylthioadenosine + H2O → Adenine + 5-Methylthio-D-ribose | cytosol | 3.2.2.16, 3.2.2.9 | Cre03.g162550.t1.1 | -
S-adenosylmethioninamine:putrescine 3-aminopropyltransferase, mitochondria | S-Adenosylmethioninamine + Putrescine → 5-Methylthioadenosine + Spermidine + H+ | mitochondria | 2.5.1.16 | Cre12.g558450.t1.2 | -

Subsystem: Urea cycle and metabolism of amino groups